A KEGG organism pathway
Organism: Staphylococcus epidermidis PM221 (Prokaryotes > Bacteria > Bacilli > Staphylococcus)
The steps and any description are KEGG's general ones. This genome's genes are matched to them by orthology.

Interactions and regulation (reference wiring, genes placed by orthology):
Polymyxin B (INN) activates SEB_00348 [graS].
SEB_00604 [dltD] binds SEB_00602 [dltB].
SEB_02220 [aur] inhibits LL-37.
SEB_00350 [vraG] binds SEB_00349 [vraF].
SEB_00603 [dltC] binds D-Alanine.

Genes:
SEB_02220: Zinc metalloproteinase precursor / aureolysin [K01401; EC 3.4.24.29]
SEB_01335: LytH protein involved in methicillin resistance / N-acetylmuramoyl-L-alanine amidase domain [K01448; EC 3.5.1.28]
SEB_00601: D-alanine--poly(phosphoribitol) ligase subunit 1 [K03367; EC 6.1.1.13]
SEB_00602: membrane protein involved in D-alanine export [K03739]
SEB_00604: D-alanine transfer protein [K03740]
SEB_00701: Serine protease, DegP/HtrA, do-like [K04771; EC 3.4.21.107]
SEB_01428: Serine protease, DegP/HtrA, do-like [K04771; EC 3.4.21.107]
SEB_00603: D-alanine--poly(phosphoribitol) ligase subunit 2 [K14188; EC 6.1.1.13]
SEB_01066: FmtC (MrpF) protein involved in methicillin resistance / L-lysine modification of phosphatidylglycerol [K14205; EC 2.3.2.3]
SEB_00348: Two-component sensor histidine kinase BceS [K19077; EC 2.7.13.3]
SEB_00349: cationic antimicrobial peptide transport system ATP-binding protein [K19079]
SEB_00350: cationic antimicrobial peptide transport system permease protein [K19080]

The pathway described above: Cationic antimicrobial peptide (CAMP) resistance - Staphylococcus epidermidis PM221
KEGG pathway sepp01503
Class: Human Diseases > Drug resistance: antimicrobial

Cationic antimicrobial peptides (CAMPs) play an important role in host defense against microbial infection and are key components of the innate immune response. These are found among all classes of life ranging from prokaryotes to humans. In addition to the natural peptides, thousands of synthetic variants have been produced. CAMPs weaken the integrity of the bacterial inner and outer membranes and subsequently kill bacterial cells. On the other hand, bacteria have developed a number of mechanisms against CAMPs. These resistance mechanisms include decreased affinity to CAMPs by substitution of anionic cell surface constituents with cationic molecules; biosynthesis and crosslinking of cell envelope components; external trapping mechanisms that bind or neutralize the CAMPs by direct secretion of proteins, or the release of CAMPs binding molecules from the host cell surface; membrane efflux pumps; and production of peptidases.

Modules complete in this genome:
Cationic antimicrobial peptide (CAMP) resistance, dltABCD operon (M00725)
Cationic antimicrobial peptide (CAMP) resistance, lysyl-phosphatidylglycerol (L-PG) synthase MprF (M00726)
